# Chlorocyclohexane and chlorobenzene degradation - Bacillus subtilis subsp. subtilis 6051-HGW
KEGG pathway bsh00361
Organism: Bacillus subtilis subsp. subtilis 6051-HGW (Prokaryotes > Bacteria > Bacilli > Bacillus)
Projected from a reference pathway through KEGG orthologs, so not all of it need apply to this organism.
Class: Metabolism > Xenobiotics biodegradation and metabolism

## Reactions
- Chloroacetic acid => Glycolate. Chloroacetic acid + H2O <=> Glycolate + Hydrochloric acid (R05287, EC 3.8.1.2). Catalysed by 2-haloacid dehalogenase: yfnB (BSU6051_07330).
- 4-Chlorocatechol => 5-Chloro-2-hydroxymuconic semialdehyde. 4-Chlorocatechol + Oxygen <=> 5-Chloro-2-hydroxymuconic semialdehyde (R05406, EC 1.13.11.2). Catalysed by catechol 2,3-dioxygenase: catE (BSU6051_08240).
